Carnobacterium_0 (cgj-tang/MAMBO_MCMC_run): D-Alanine metabolism
Organism: an organism or community that the file does not name
3 reactions and 3 genes.
The model file names no subsystems; reactions are grouped by the subsystem or pathway that their identifiers have in BiGG, VMH, KEGG or MetaCyc, so a group may be only a fragment of its pathway.

reaction | equation | compartment | EC | gene rule | PMID
L-Alanine racemase | L-Alanine <=> D-Alanine | cytosol_0 | 5.1.1.1 | kb|g.924.peg.1496 | -
D-Alanine:2-oxoglutarate aminotransferase | 2-Oxoglutarate + D-Alanine <=> Pyruvate + D-Glutamate | cytosol_0 | 2.6.1.21 | kb|g.924.peg.192 | -
D-AlanineD-Alanine ligase (ADP-forming) | ATP + 2 D-Alanine => ADP + Phosphate + H+ + Ala-Ala | cytosol_0 | 6.3.2.4 | kb|g.924.peg.1177 | -